Naphthalene degradation in Dechloromonas aromatica RCB
Subsystem of Dechloromonas_aromatica_RCB_SEED_model (elenagasl/regolith-fertilization-models), a genome-scale metabolic model of Dechloromonas aromatica RCB. It holds 8 reactions and 3 genes.
The model file names no subsystems; reactions are grouped by the subsystem or pathway that their identifiers have in BiGG, VMH, KEGG or MetaCyc, so a group may be only a fragment of its pathway.

1. rxn04723, EC 1.2.1.-
   H2O + NAD + 3-Methylsalicylaldehyde <=> NADH + 2 H+ + 3-Methylsalicylate  (cytosol_0)
   Genes: fig|159087.6.peg.863

2. 2 naphthylmethanol NAD plus oxidoreductase, EC 1.1.1.1
   NAD + (2-Naphthyl)methanol <=> NADH + H+ + 2-Naphthaldehyde  (cytosol_0)
   Genes: fig|159087.6.peg.1338

3. rxn04737, EC 1.2.1.-
   H2O + NAD + 2-Naphthaldehyde <=> NADH + 2 H+ + 2-Naphthoic acid  (cytosol_0)
   Genes: fig|159087.6.peg.863

4. salicylaldehyde:NAD+ oxidoreductase, EC 1.2.1.-, 1.2.1.65
   H2O + NAD + Salicylaldehyde <=> NADH + 2 H+ + SALC  (cytosol_0)
   Genes: fig|159087.6.peg.863

5. 1 hydroxymethylnaphthalene NAD plus oxidoreductase, EC 1.1.1.1
   NAD + 1-Naphthalenemethanol <=> NADH + H+ + 1-Naphthaldehyde  (cytosol_0)
   Genes: fig|159087.6.peg.1338

6. rxn04727, EC 1.2.1.-
   H2O + NAD + 1-Naphthaldehyde <=> NADH + 2 H+ + 1-Naphthoic acid  (cytosol_0)
   Genes: fig|159087.6.peg.863

7. rxn04728, EC 1.14.12.-
   NADH + O2 + H+ + 1-Naphthoic acid <=> NAD + cis-1,2-Dihydroxy-1,2-dihydro-8-carboxynaphthalene  (cytosol_0)
   Genes: fig|159087.6.peg.4055

8. rxn04744, EC 1.2.1.-
   H2O + NAD + 4-Hydroxymethylsalicylaldehyde <=> NADH + 2 H+ + 4-Hydroxymethylsalicylate  (cytosol_0)
   Genes: fig|159087.6.peg.863

Genes: fig|159087.6.peg.863, fig|159087.6.peg.1338, fig|159087.6.peg.4055